Generic genome-scale metabolic model of Homo sapiens (jyryu3161/troppo): Beta oxidation of poly-unsaturated fatty acids (mitochondrial)
Organism: Homo sapiens
22 reactions and 11 genes.

- 3-oxo-10(R)-hydroxy-octadeca-(6E,8E,12Z)-trienoate + CoA => 8(R)-hydroxy-hexadeca-(4E,6E,10Z)-trienoate + acetyl-CoA in the mitochondria. HMR_1174 (EC 2.3.1.16, 1.1.1.211), encoded by HADHA and HADHB and ACAA2. PMID 11356170.
- 8(R)-hydroxy-hexadeca-(4E,6E,10Z)-trienoate + O2 => 8(R)-hydroxy-hexadeca-(2E,4E,6E,10Z)-tetraenoate + H2O2 in the mitochondria. HMR_1175 (EC 1.3.3.6), encoded by ACOX3 or ACOX1. PMID 11356170.
- 8(R)-hydroxy-hexadeca-(2E,4E,6E,10Z)-tetraenoate + H+ + NADPH => 8(R)-hydroxy-hexadeca-(2E,6E,10Z)-trienoate + NADP+ in the mitochondria. HMR_1176 (EC 1.3.1.34), encoded by DECR1 or DECR2. PMID 11356170.
- 8(R)-hydroxy-hexadeca-(2E,6E,10Z)-trienoate + H2O => 3(S),8(R)-dihydroxy-(6E,10Z)-hexadecadienoate in the mitochondria. HMR_1177 (EC 4.2.1.17), encoded by HADHA and EHHADH and ECHS1. PMID 11356170.
- 3(S),8(R)-dihydroxy-(6E,10Z)-hexadecadienoate + NAD+ => 3-oxo-8(R)-hydroxy-hexadeca-(6E,10Z)-dienoate + H+ + NADH in the mitochondria. HMR_1178 (EC 1.1.1.35, 1.1.1.211), encoded by HSD17B10 and HADHA and HADH. PMID 11356170.
- 3-oxo-8(R)-hydroxy-hexadeca-(6E,10Z)-dienoate + CoA => 6(R)-hydroxy-tetradeca-(4E,8Z)-dienoate + acetyl-CoA in the mitochondria. HMR_1179 (EC 2.3.1.16, 1.1.1.211), encoded by HADHA and HADHB and ACAA2. PMID 11356170.
- 6(R)-hydroxy-tetradeca-(4E,8Z)-dienoate + O2 => 6(R)-hydroxy-tetradeca-(2E,4E,8Z)-trienoate + H2O2 in the mitochondria. HMR_1180 (EC 1.3.3.6), encoded by ACOX3 or ACOX1. PMID 11356170.
- 6(R)-hydroxy-tetradeca-(2E,4E,8Z)-trienoate + H+ + NADPH <=> 6(R)-hydroxy-tetradeca-(2E,8Z)-dienoate + NADP+ in the mitochondria. HMR_1181 (EC 1.3.1.34), encoded by DECR1 or DECR2. PMID 11356170.
- 6(R)-hydroxy-tetradeca-(2E,8Z)-dienoate + H2O => 3(S),6(R)-dihydroxy-tetradec-(8Z)-enoate in the mitochondria. HMR_1182 (EC 4.2.1.17), encoded by HADHA and EHHADH and ECHS1. PMID 11356170.
- 3(S),6(R)-dihydroxy-tetradec-(8Z)-enoate + NAD+ => 3-oxo-6(R)-hydroxy-tetradec-8-cis-enoate + H+ + NADH in the mitochondria. HMR_1183 (EC 1.1.1.35, 1.1.1.211), encoded by HSD17B10 and HADHA and HADH. PMID 11356170.
- 3-oxo-6(R)-hydroxy-tetradec-8-cis-enoate + CoA => 4(R)-hydroxy-dodec-(6Z)-enoate + acetyl-CoA in the mitochondria. HMR_1184 (EC 2.3.1.16, 1.1.1.211), encoded by HADHA and HADHB and ACAA2. PMID 11356170.
- 3-oxo-8(S)-hydroxy-hexadeca-(6E,10Z)-dienoate + CoA <=> 6(S)-hydroxy-tetradeca-(4E,8Z)-dienoate + acetyl-CoA in the mitochondria. HMR_1221 (EC 2.3.1.16, 1.1.1.211), encoded by HADHA and HADHB and ACAA2. PMID 11356170.
- 6(S)-hydroxy-tetradeca-(4E,8Z)-dienoate + O2 => 6(S)-hydroxy-tetradeca-(2E,4E,8Z)-trienoate + H2O2 in the mitochondria. HMR_1223 (EC 1.3.3.6), encoded by ACOX3 or ACOX1. PMID 11356170.
- 6(S)-hydroxy-tetradeca-(2E,4E,8Z)-trienoate + H+ + NADPH <=> 6(S)-hydroxy-tetradeca-(2E,8Z)-dienoate + NADP+ in the mitochondria. HMR_1222 (EC 1.3.1.34), encoded by DECR1 or DECR2. PMID 11356170.
- 6(S)-hydroxy-tetradeca-(2E,8Z)-dienoate + H2O => 3(S),6(S)-dihydroxy-tetradec-(8Z)-enoate in the mitochondria. HMR_1224 (EC 4.2.1.17), encoded by HADHA and EHHADH and ECHS1. PMID 11356170.
- 3(S),6(S)-dihydroxy-tetradec-(8Z)-enoate + NAD+ => 3-oxo-6(S)-hydroxy-tetradec-(8Z)-enoate + H+ + NADH in the mitochondria. HMR_1225 (EC 1.1.1.35, 1.1.1.211), encoded by HSD17B10 and HADHA and HADH. PMID 11356170.
- 3-oxo-6(S)-hydroxy-tetradec-(8Z)-enoate + CoA => 4(S)-hydroxy-dodec-(6Z)-enoate + acetyl-CoA in the mitochondria. HMR_1226 (EC 2.3.1.16, 1.1.1.211), encoded by HADHA and HADHB and ACAA2. PMID 11356170.
- 3-oxo-10(S)-hydroxy-octadeca-(6E,8E,12Z)-trienoate + CoA => 8(S)-hydroxy-hexadeca-(4E,6E,10Z)-trienoate + acetyl-CoA in the mitochondria. HMR_1216 (EC 2.3.1.16, 1.1.1.211), encoded by HADHA and HADHB and ACAA2. PMID 11356170.
- 8(S)-hydroxy-hexadeca-(4E,6E,10Z)-trienoate + O2 => 8(S)-hydroxy-hexadeca-(2E,4E,6E,10Z)-tetraenoate + H2O2 in the mitochondria. HMR_1217 (EC 1.3.3.6), encoded by ACOX3 or ACOX1. PMID 11356170.
- 8(S)-hydroxy-hexadeca-(2E,4E,6E,10Z)-tetraenoate + H+ + NADPH => 8(S)-hydroxy-hexadeca-(2E,6E,10Z)-trienoate + NADP+ in the mitochondria. HMR_1218 (EC 1.3.1.34), encoded by DECR1 or DECR2. PMID 11356170.
- 3(S),8(S)-dihydroxy-(6E,10Z)-hexadecadienoate <=> 8(S)-hydroxy-hexadeca-(2E,6E,10Z)-trienoate + H2O in the mitochondria. HMR_1219 (EC 4.2.1.17), encoded by HADHA and EHHADH and ECHS1. PMID 11356170.
- 3(S),8(S)-dihydroxy-(6E,10Z)-hexadecadienoate + NAD+ <=> 3-oxo-8(S)-hydroxy-hexadeca-(6E,10Z)-dienoate + H+ + NADH in the mitochondria. HMR_1220 (EC 1.1.1.35, 1.1.1.211), encoded by HSD17B10 and HADHA and HADH. PMID 11356170.